One subsystem of 2702.454 (emmamglass/bacterialvaginosis_interactions), a genome-scale metabolic model of Gardnerella vaginalis: 3 reactions and 4 genes.
The model file names no subsystems; reactions are grouped by the subsystem or pathway that their identifiers have in BiGG, VMH, KEGG or MetaCyc, so a group may be only a fragment of its pathway.
Gene identifiers with a prefix, such as apv:Apar_0129, appear to be sequence matches in KEGG and can belong to other species.

- D-fructose-6-phosphate + Glyceraldehyde3-phosphate <=> D-Xylulose5-phosphate + D-Erythrose4-phosphate in the cytosol. Transketolase, Putative (EC 2.2.1.1), encoded by apv:Apar_0129 or gvg:HMPREF0421_20791.
- Glycerone-phosphate + D-Erythrose4-phosphate <=> Sedoheptulose 1,7-bisphosphate in the cytosol. Sedoheptulose 1,7-Bisphosphate D-Glyceraldehyde-3-Phosphate-Lyase (EC 4.1.2.-, 4.1.2.13), encoded by gvh:HMPREF9231_1338.
- 6-O-phosphonato-beta-D-fructofuranose + Phosphate => H2O + Acetylphosphate + D-Erythrose4-phosphate in the cytosol. D-fructose-6-phosphate D-erythrose-4-phosphate-lyase (adding phosphate, acetyl-phosphate-forming) (EC 4.1.2.22), encoded by gvg:HMPREF0421_20576.

Subsystem: Carbon fixation in photosynthetic organisms